KBase model GCF_000007125.1: Nitrogen metabolism
Organism: Brucella melitensis bv. 1 str. 16M
3 reactions and 5 genes.
The model file names no subsystems; reactions are grouped by the subsystem or pathway that their identifiers have in BiGG, VMH, KEGG or MetaCyc, so a group may be only a fragment of its pathway.

1. nitrous-oxide:NAD+ oxidoreductase, EC 1.7.1.14
   NADH + H+ + 2 NO <-> H2O + NAD + Nitrous oxide  (cytosol)
   Genes: BME_RS15045 or BME_RS15040

2. nitric-oxide:oxidized azurin oxidoreductase, EC 1.7.2.1
   H2O + NO + Oxidized azurin <-> 2 H+ + Nitrite + Reduced azurin  (cytosol)
   Genes: nirK [BME_RS14990]

3. carbonate hydro-lyase (carbon-dioxide-forming), EC 4.2.1.1
   H+ + H2CO3 <-> H2O + CO2  (cytosol)
   Genes: BME_RS12640 and BME_RS01095

Genes: BME_RS15045, BME_RS15040, nirK, BME_RS12640, BME_RS01095